Lipoic acid metabolism - Staphylococcus aureus subsp. aureus Mu50 (MRSA/VISA)
KEGG pathway sav00785
Organism: Staphylococcus aureus subsp. aureus Mu50 (MRSA/VISA) (Prokaryotes > Bacteria > Bacilli > Staphylococcus)
Derived from the reference map by orthology, which does not show that the pathway is active here.
Class: Metabolism > Metabolism of cofactors and vitamins

[Pyruvate oxidation, pyruvate => acetyl-CoA (module M00307, complete in this genome)]
(1) Pyruvate + Thiamin diphosphate => 2-(alpha-Hydroxyethyl)thiamine diphosphate. Pyruvate + Thiamin diphosphate <=> 2-(alpha-Hydroxyethyl)thiamine diphosphate + CO2 (R00014, EC 1.2.4.1). Catalysed by pyruvate dehydrogenase E1 component subunit alpha: pdhA (SAV1093); pyruvate dehydrogenase E1 component subunit beta: phdB (SAV1094).
(2) 2-(alpha-Hydroxyethyl)thiamine diphosphate + Enzyme N6-(lipoyl)lysine <=> [Dihydrolipoyllysine-residue acetyltransferase] S-acetyldihydrolipoyllysine + Thiamin diphosphate (R03270, EC 1.2.4.1). Catalysed by pyruvate dehydrogenase E1 component subunit alpha: pdhA; pyruvate dehydrogenase E1 component subunit beta: phdB.
(3) [Dihydrolipoyllysine-residue acetyltransferase] S-acetyldihydrolipoyllysine => Acetyl-CoA + Enzyme N6-(dihydrolipoyl)lysine. Acetyl-CoA + Enzyme N6-(dihydrolipoyl)lysine <=> CoA + [Dihydrolipoyllysine-residue acetyltransferase] S-acetyldihydrolipoyllysine (R02569, EC 2.3.1.12). Catalysed by pyruvate dehydrogenase E2 component (dihydrolipoyllysine-residue acetyltransferase): pdhC (SAV1095).
Alternative to steps 1-3: Pyruvate => Acetyl-CoA. Pyruvate + CoA + NAD+ <=> Acetyl-CoA + CO2 + NADH + H+ (R00209, EC 1.2.1.104). Catalysed by pyruvate dehydrogenase E1 component subunit alpha: pdhA; pyruvate dehydrogenase E1 component subunit beta: phdB; dihydrolipoyl dehydrogenase: pdhD (SAV1096), SAV1518; pyruvate dehydrogenase E2 component (dihydrolipoyllysine-residue acetyltransferase): pdhC.
(4) Enzyme N6-(dihydrolipoyl)lysine <=> Enzyme N6-(lipoyl)lysine. Enzyme N6-(dihydrolipoyl)lysine + NAD+ <=> Enzyme N6-(lipoyl)lysine + NADH + H+ (R07618, EC 1.8.1.4). Catalysed by dihydrolipoyl dehydrogenase: pdhD, SAV1518.

[Glycine cleavage system (module M00621, complete in this genome)]
(1) Glycine + Lipoylprotein <=> [Protein]-S8-aminomethyldihydrolipoyllysine + CO2 (R03425, EC 1.4.4.2). Catalysed by glycine cleavage system P protein (glycine dehydrogenase) subunit 1: SAV1536; glycine cleavage system P protein (glycine dehydrogenase) subunit 2: SAV1535.
(2) [Protein]-S8-aminomethyldihydrolipoyllysine + Tetrahydrofolate <=> Dihydrolipoylprotein + 5,10-Methylenetetrahydrofolate + Ammonia (R04125, EC 2.1.2.10). Catalysed by glycine cleavage system T protein (aminomethyltransferase): SAV1537.
(3) Dihydrolipoylprotein <=> Lipoylprotein. Dihydrolipoylprotein + NAD+ <=> Lipoylprotein + NADH + H+ (R03815, EC 1.8.1.4). Catalysed by dihydrolipoyl dehydrogenase: pdhD, SAV1518.
(4) From the substrate of step 2: Glycine + Tetrahydrofolate => Ammonia + 5,10-Methylenetetrahydrofolate. Glycine + Tetrahydrofolate + NAD+ <=> 5,10-Methylenetetrahydrofolate + Ammonia + CO2 + NADH + H+ (R01221, EC 1.4.1.27). Catalysed by glycine cleavage system P protein (glycine dehydrogenase) subunit 1: SAV1536; glycine cleavage system P protein (glycine dehydrogenase) subunit 2: SAV1535; dihydrolipoyl dehydrogenase: pdhD, SAV1518; glycine cleavage system T protein (aminomethyltransferase): SAV1537; glycine cleavage system H protein: SAV0833.

[Lipoic acid biosynthesis, animals and bacteria, octanoyl-ACP => dihydrolipoyl-H => dihydrolipoyl-E2 (module M00883, complete in this genome)]
(1) Octanoyl-[acp] => [Glycine cleavage system H]-N6-octanoyl-L-lysine. Octanoyl-[acp] + Glycine cleavage system H <=> [Glycine cleavage system H]-N6-octanoyl-L-lysine + Acyl-carrier protein (R12428, EC 2.3.1.181). Catalysed by lipoyl(octanoyl) transferase: SAV1533.
(2) [Glycine cleavage system H]-N6-octanoyl-L-lysine => Dihydrolipoylprotein. [Glycine cleavage system H]-N6-octanoyl-L-lysine + [Fe-S] cluster scaffold protein carrying a [4Fe-4S]2+ cluster + 2 S-Adenosyl-L-methionine + 2 Reduced [2Fe-2S] ferredoxin + 8 H+ <=> Dihydrolipoylprotein + [Fe-S] cluster scaffold protein + 2 Hydrogen sulfide + 4 Fe2+ + 2 L-Methionine + 2 5'-Deoxyadenosine + 2 Oxidized [2Fe-2S] ferredoxin (R12424, EC 2.8.1.8). Catalysed by lipoyl synthase: lipA (SAV0924).
(3) Dihydrolipoylprotein => Enzyme N6-(dihydrolipoyl)lysine. Dihydrolipoylprotein + Lipoyl-carrier protein E2 <=> Glycine cleavage system H + Enzyme N6-(dihydrolipoyl)lysine (R12432, EC 2.3.1.204). Catalysed by lipoyl-[GcvH]:protein N-lipoyltransferase: SAV0589.

[Further reactions]
[Lipoyl-carrier protein E2]-N6-octanoyl-L-lysine => Enzyme N6-(dihydrolipoyl)lysine. [Lipoyl-carrier protein E2]-N6-octanoyl-L-lysine + [Fe-S] cluster scaffold protein carrying a [4Fe-4S]2+ cluster + 2 S-Adenosyl-L-methionine + 2 Reduced [2Fe-2S] ferredoxin + 8 H+ <=> Enzyme N6-(dihydrolipoyl)lysine + [Fe-S] cluster scaffold protein + 2 Hydrogen sulfide + 4 Fe2+ + 2 L-Methionine + 2 5'-Deoxyadenosine + 2 Oxidized [2Fe-2S] ferredoxin (R12423, EC 2.8.1.8). Catalysed by lipoyl synthase: lipA.
Links Enzyme N6-(dihydrolipoyl)lysine + 2-Methylpropanoyl-CoA and [Dihydrolipoyllysine-residue (2-methylpropanoyl)transferase] S-(2-methylpropanoyl)dihydrolipoyllysine. 2-Methylpropanoyl-CoA + Enzyme N6-(dihydrolipoyl)lysine <=> CoA + [Dihydrolipoyllysine-residue (2-methylpropanoyl)transferase] S-(2-methylpropanoyl)dihydrolipoyllysine (R02662, EC 2.3.1.168). Catalysed by 2-oxoisovalerate dehydrogenase E2 component (dihydrolipoyl transacylase): bmfBB (SAV1515).
Links Enzyme N6-(dihydrolipoyl)lysine + (S)-2-Methylbutanoyl-CoA and [Dihydrolipoyllysine-residue (2-methylpropanoyl)transferase] S-(2-methylbutanoyl)dihydrolipoyllysine. (S)-2-Methylbutanoyl-CoA + Enzyme N6-(dihydrolipoyl)lysine <=> CoA + [Dihydrolipoyllysine-residue (2-methylpropanoyl)transferase] S-(2-methylbutanoyl)dihydrolipoyllysine (R03174, EC 2.3.1.168). Catalysed by 2-oxoisovalerate dehydrogenase E2 component (dihydrolipoyl transacylase): bmfBB.
Links Enzyme N6-(dihydrolipoyl)lysine + 3-Methylbutanoyl-CoA and [Dihydrolipoyllysine-residue (2-methylpropanoyl)transferase] S-(3-methylbutanoyl)dihydrolipoyllysine. 3-Methylbutanoyl-CoA + Enzyme N6-(dihydrolipoyl)lysine <=> CoA + [Dihydrolipoyllysine-residue (2-methylpropanoyl)transferase] S-(3-methylbutanoyl)dihydrolipoyllysine (R04097, EC 2.3.1.168). Catalysed by 2-oxoisovalerate dehydrogenase E2 component (dihydrolipoyl transacylase): bmfBB.
2-Oxoglutarate + Thiamin diphosphate => 3-Carboxy-1-hydroxypropyl-ThPP. 2-Oxoglutarate + Thiamin diphosphate <=> 3-Carboxy-1-hydroxypropyl-ThPP + CO2 (R00621, EC 1.2.4.2). Catalysed by 2-oxoglutarate dehydrogenase E1 component: odhA (SAV1413).
3-Carboxy-1-hydroxypropyl-ThPP + Enzyme N6-(lipoyl)lysine <=> [Dihydrolipoyllysine-residue succinyltransferase] S-succinyldihydrolipoyllysine + Thiamin diphosphate (R03316, EC 1.2.4.2). Catalysed by 2-oxoglutarate dehydrogenase E1 component: odhA.
Links Thiamin diphosphate + 3-Methyl-2-oxobutanoic acid and 2-Methyl-1-hydroxypropyl-ThPP. 3-Methyl-2-oxobutanoic acid + Thiamin diphosphate <=> 2-Methyl-1-hydroxypropyl-ThPP + CO2 (R07599, EC 1.2.4.4). Catalysed by 2-oxoisovalerate dehydrogenase E1 component subunit alpha: bfmBAA (SAV1517); 2-oxoisovalerate dehydrogenase E1 component subunit beta: bfmBAB (SAV1516).
Links 2-Methyl-1-hydroxypropyl-ThPP + Enzyme N6-(lipoyl)lysine and Thiamin diphosphate + [Dihydrolipoyllysine-residue (2-methylpropanoyl)transferase] S-(2-methylpropanoyl)dihydrolipoyllysine. 2-Methyl-1-hydroxypropyl-ThPP + Enzyme N6-(lipoyl)lysine <=> [Dihydrolipoyllysine-residue (2-methylpropanoyl)transferase] S-(2-methylpropanoyl)dihydrolipoyllysine + Thiamin diphosphate (R07600, EC 1.2.4.4). Catalysed by 2-oxoisovalerate dehydrogenase E1 component subunit alpha: bfmBAA; 2-oxoisovalerate dehydrogenase E1 component subunit beta: bfmBAB.
Links Thiamin diphosphate + 4-Methyl-2-oxopentanoate and 3-Methyl-1-hydroxybutyl-ThPP. 4-Methyl-2-oxopentanoate + Thiamin diphosphate <=> 3-Methyl-1-hydroxybutyl-ThPP + CO2 (R07601, EC 1.2.4.4). Catalysed by 2-oxoisovalerate dehydrogenase E1 component subunit alpha: bfmBAA; 2-oxoisovalerate dehydrogenase E1 component subunit beta: bfmBAB.
Links 3-Methyl-1-hydroxybutyl-ThPP + Enzyme N6-(lipoyl)lysine and Thiamin diphosphate + [Dihydrolipoyllysine-residue (2-methylpropanoyl)transferase] S-(3-methylbutanoyl)dihydrolipoyllysine. 3-Methyl-1-hydroxybutyl-ThPP + Enzyme N6-(lipoyl)lysine <=> [Dihydrolipoyllysine-residue (2-methylpropanoyl)transferase] S-(3-methylbutanoyl)dihydrolipoyllysine + Thiamin diphosphate (R07602, EC 1.2.4.4). Catalysed by 2-oxoisovalerate dehydrogenase E1 component subunit alpha: bfmBAA; 2-oxoisovalerate dehydrogenase E1 component subunit beta: bfmBAB.
Links Thiamin diphosphate + (S)-3-Methyl-2-oxopentanoic acid and 2-Methyl-1-hydroxybutyl-ThPP. (S)-3-Methyl-2-oxopentanoic acid + Thiamin diphosphate <=> 2-Methyl-1-hydroxybutyl-ThPP + CO2 (R07603, EC 1.2.4.4). Catalysed by 2-oxoisovalerate dehydrogenase E1 component subunit alpha: bfmBAA; 2-oxoisovalerate dehydrogenase E1 component subunit beta: bfmBAB.
Links 2-Methyl-1-hydroxybutyl-ThPP + Enzyme N6-(lipoyl)lysine and Thiamin diphosphate + [Dihydrolipoyllysine-residue (2-methylpropanoyl)transferase] S-(2-methylbutanoyl)dihydrolipoyllysine. 2-Methyl-1-hydroxybutyl-ThPP + Enzyme N6-(lipoyl)lysine <=> [Dihydrolipoyllysine-residue (2-methylpropanoyl)transferase] S-(2-methylbutanoyl)dihydrolipoyllysine + Thiamin diphosphate (R07604, EC 1.2.4.4). Catalysed by 2-oxoisovalerate dehydrogenase E1 component subunit alpha: bfmBAA; 2-oxoisovalerate dehydrogenase E1 component subunit beta: bfmBAB.
[Dihydrolipoyllysine-residue succinyltransferase] S-glutaryldihydrolipoyllysine => Enzyme N6-(dihydrolipoyl)lysine + Glutaryl-CoA. Glutaryl-CoA + Enzyme N6-(dihydrolipoyl)lysine <=> CoA + [Dihydrolipoyllysine-residue succinyltransferase] S-glutaryldihydrolipoyllysine (R02571, EC 2.3.1.61). Catalysed by 2-oxoglutarate dehydrogenase E2 component (dihydrolipoamide succinyltransferase): odhB (SAV1412).
[Dihydrolipoyllysine-residue succinyltransferase] S-succinyldihydrolipoyllysine => Succinyl-CoA + Enzyme N6-(dihydrolipoyl)lysine. Succinyl-CoA + Enzyme N6-(dihydrolipoyl)lysine <=> CoA + [Dihydrolipoyllysine-residue succinyltransferase] S-succinyldihydrolipoyllysine (R02570, EC 2.3.1.61). Catalysed by 2-oxoglutarate dehydrogenase E2 component (dihydrolipoamide succinyltransferase): odhB.
(R)-Lipoate => Lipoyl-AMP. ATP + (R)-Lipoate <=> Diphosphate + Lipoyl-AMP (R07770, EC 6.3.1.20). Catalysed by lipoate---protein ligase: SAV0327, SAV1028.
Octanoic acid => [Lipoyl-carrier protein E2]-N6-octanoyl-L-lysine. ATP + Octanoic acid + Lipoyl-carrier protein E2 <=> [Lipoyl-carrier protein E2]-N6-octanoyl-L-lysine + AMP + Diphosphate (R12429, EC 6.3.1.20). Catalysed by lipoate---protein ligase: SAV0327, SAV1028.
(R)-Lipoate => Lipoylprotein. ATP + (R)-Lipoate + Glycine cleavage system H <=> Lipoylprotein + AMP + Diphosphate (R12433, EC 6.3.1.20). Catalysed by lipoate---protein ligase: SAV0327, SAV1028.
Dihydrolipoate => Dihydrolipoyl-AMP. ATP + Dihydrolipoate <=> Dihydrolipoyl-AMP + Diphosphate (R12434). Catalysed by lipoate---protein ligase: SAV0327, SAV1028.
(R)-Lipoate => Enzyme N6-(lipoyl)lysine. ATP + (R)-Lipoate + Lipoyl-carrier protein E2 <=> Enzyme N6-(lipoyl)lysine + AMP + Diphosphate (R12449, EC 6.3.1.20). Catalysed by lipoate---protein ligase: SAV0327, SAV1028.

[Modules complete in this genome]
Glycine cleavage system (M00621)
Pyruvate oxidation, pyruvate => acetyl-CoA (M00307)
Lipoic acid biosynthesis, animals and bacteria, octanoyl-ACP => dihydrolipoyl-H => dihydrolipoyl-E2 (M00883)
